L_lactis_3A (DriesClose/Validation-PaRMMoSaHN): poly(glycerol phosphate) wall teichoic acid biosynthesis
Organism: an organism or community that the file does not name
8 reactions and 18 genes.

1. ATP phosphohydrolase (protein-secreting), EC 7.1.2.2, 3.6.3.14
   H2O + ATP => Phosphate + H+ + ADP  (cytosol)
   Genes: (EABAIN_09625 and EABAIN_09635) or EABAIN_01215 or EABAIN_01505 or EABAIN_01510 or EABAIN_01770 or EABAIN_01775 or EABAIN_03895 or EABAIN_05365 or EABAIN_05520 or EABAIN_06840 or EABAIN_06845 or EABAIN_09280 or EABAIN_09285 or EABAIN_09605 or EABAIN_09790

2. UDP-N-acetyl-D-glucosamine 2-epimerase, EC 5.1.3.14
   H2O + UDP-N-acetylglucosamine => UDP + N-Acetyl-D-mannosamine  (cytosol)
   Genes: EABAIN_06810

3. UDP-N-acetyl-D-glucosamine 2-epimerase, EC 5.1.3.14
   UDP-N-acetylglucosamine <=> UDP-N-acetyl-D-mannosamine  (cytosol)
   Genes: EABAIN_06810

4. N-acetyl-D-mannosamine N-acetylmannosaminohydrolase, EC 5.1.3.14
   H2O + UDP-N-acetyl-D-mannosamine => UDP + N-Acetyl-D-mannosamine  (cytosol)
   Genes: EABAIN_06810

5. Teichoic acid (unsubstituted) export, EC 7.5.2.4, 3.6.3.40
   Prenol-45n teichoic acid + Peptidoglycan polymer (n-1 subunits) <=> H+ + Undecaprenylphosphate + glycerol teichoic acid (n=45), linked, unsubstituted  (cytosol)
   Genes: EABAIN_01215

6. UDP-N-acetyl-D-glucosamine:undecaprenyl-phosphate N-acetyl-D-glucosamine phosphotransferase, EC 2.7.8.33
   UDP-N-acetylglucosamine + Undecaprenylphosphate <=> UMP + Undecaprenyl diphospho N-acetyl-glucosamine  (cytosol)
   Genes: EABAIN_09780

7. Teichoic acid (glucose substituted) export, EC 7.5.2.4, 3.6.3.40
   Peptidoglycan polymer (n-1 subunits) + Prenol-45n teichoic acid-glucose substituted <=> H+ + Undecaprenylphosphate + glycerol teichoic acid (n=45), linked, glucose substituted  (cytosol)
   Genes: EABAIN_01215

8. Teichoic acid (D-alanine substituted) export, EC 7.5.2.4, 3.6.3.40
   Peptidoglycan polymer (n-1 subunits) + Prenol-45n teichoic acid-alanine substituted <=> H+ + Undecaprenylphosphate + glycerol teichoic acid (n=45), linked, D-ala substituted  (cytosol)
   Genes: EABAIN_01215